Path2Models BMID000000142572: Lipoic acid metabolism
Organism: Streptococcus agalactiae SA20-06
2 reactions and 2 genes.
The model assigns no subsystems; reactions are grouped by the KEGG pathway of their KEGG reaction, so a group may be only a fragment of its pathway. Arrows are two-way because the pipeline did not curate directions.

reaction | equation | compartment | EC | gene rule | PMID
R07771 | AMP + a [lipoyl-carrier protein] N6-lipoyl-L-lysine <-> lipoyl-AMP(1-) + apoprotein | intracellular | 2.7.7.63 | SaSA20_0757 or SaSA20_0880 | -
ATP:lipoate adenylyltransferase | H(+) + lipoate + ATP <-> diphosphate(3-) + lipoyl-AMP(1-) | intracellular | 2.7.7.63 | SaSA20_0757 or SaSA20_0880 | -

Genes: SaSA20_0757, SaSA20_0880